One subsystem of SRR22360836_bin.2 (ParkinsonLab/Chicken_microbiome), a genome-scale metabolic model of an organism or community that the file does not name: 7 reactions and 1 gene.

- H2O + Acetamide → Acetate + NH3 in the cytosol. Acetamide amidohydrolase (EC 3.5.1.4), encoded by k141_80653_16001_17455.
- H2O + H+ + 2-Phenylacetamide → NH3 + PACT in the cytosol. 2-phenylacetamide amidohydrolase (EC 3.5.1.4), encoded by k141_80653_16001_17455.
- H2O + Indole-3-acetamide → NH3 + Indoleacetate in the cytosol. Indole-3-acetamide amidohydrolase (EC 3.5.1.4), encoded by k141_80653_16001_17455.
- H2O + 4-Guanidinobutanamide → NH3 + 4-Guanidinobutanoate in the cytosol. 4-Guanidinobutanamide amidohydrolase (EC 3.5.1.4), encoded by k141_80653_16001_17455.
- H2O + Acrylamide → NH3 + Acrylate in the cytosol. AMID5 (EC 3.5.1.4), encoded by k141_80653_16001_17455.
- H2O + Benzamide → NH3 + Benzoate in the cytosol. Acylamide aminohydrolase (EC 3.5.1.4), encoded by k141_80653_16001_17455.
- H2O + Monocarboxylic acid amide → NH3 + Carboxylic acid in the cytosol. Monocarboxylic acid amide amidohydrolase (EC 3.5.1.4), encoded by k141_80653_16001_17455.

Subsystem: acrylonitrile degradation I